Cardiolipin Biosynthesis CL(18:2(9Z,12Z)/18:4(6Z,9Z,12Z,15Z)/20:5(5Z,8Z,11Z,14Z,17Z)/16:1(9Z)) (SMP0243874)

Organism: Homo sapiens
Category: Metabolic

Reactions among these elements
1. Dihydroxyacetone phosphate + NADH => Glycerol 3-phosphate + NAD; enzyme: Glycerol-3-phosphate dehydrogenase [NAD(+)], cytoplasmic (GPD1)
2. Linoleoyl-CoA + Glycerol 3-phosphate => Coenzyme A + LysoPA(18:2(9Z,12Z)/0:0); enzyme: Glycerol-3-phosphate acyltransferase (GPAM), glycerol-3-phosphate acyltransferase
3. LysoPA(18:2(9Z,12Z)/0:0) + Stearidonoyl-CoA => Coenzyme A + PA(18:2(9Z,12Z)/18:4(6Z,9Z,12Z,15Z)); enzyme: 1-Acyl-sn-glycerol-3-phosphate acyltransferase epsilon

Proteins
Glycerol-3-phosphate dehydrogenase [NAD(+)], cytoplasmic (GPD1, P21695); 1-Acyl-sn-glycerol-3-phosphate acyltransferase epsilon (AGPAT5, Q9NUQ2); Phosphatidate cytidylyltransferase 2 (CDS2, O95674); CDP-diacylglycerol--glycerol-3-phosphate 3-phosphatidyltransferase, mitochondrial (PGS1, Q32NB8); Phosphatidylglycerophosphatase and protein-tyrosine phosphatase 1 (PTPMT1, Q8WUK0); Cardiolipin synthase (CRLS1, Q9UJA2); Glycerol-3-phosphate acyltransferase

Genes in the diagram
GPAM

Metabolites
Coenzyme A; Cytidine monophosphate; Cytidine triphosphate; Dihydroxyacetone phosphate; Glycerol 3-phosphate; Hydrogen Ion; Linoleoyl-CoA; LysoPA(18:2(9Z,12Z)/0:0); NAD; NADH; PA(18:2(9Z,12Z)/18:4(6Z,9Z,12Z,15Z)); PG(16:0/16:0); Phosphate; Pyrophosphate; Stearidonoyl-CoA; Water

Summary
Cardiolipin (CL) is an important component of the inner mitochondrial membrane where it constitutes about 20% of the total lipid composition. It is essential for the optimal function of numerous enzymes that are involved in mitochondrial energy metabolism (Wikipedia). Cardiolipin biosynthesis occurs mainly in the mitochondria, but there also exists an alternative synthesis route for CDP-diacylglycerol that takes place in the endoplasmic reticulum. This second route may supplement this pathway. All membrane-localized enzymes are coloured dark green in the image. First, dihydroxyacetone phosphate (or glycerone phosphate) from glycolysis is used by the cytosolic enzyme glycerol-3-phosphate dehydrogenase [NAD(+)] to synthesize sn-glycerol 3-phosphate. Second, the mitochondrial outer membrane enzyme glycerol-3-phosphate acyltransferase esterifies an acyl-group to the sn-1 position of sn-glycerol 3-phosphate to form 1-acyl-sn-glycerol 3-phosphate (lysophosphatidic acid or LPA). Third, the enzyme 1-acyl-sn-glycerol-3-phosphate acyltransferase converts LPA into phosphatidic acid (PA or 1,2-diacyl-sn-glycerol 3-phosphate) by esterifying an acyl-group to the sn-2 position of the glycerol backbone. PA is then transferred to the inner mitochondrial membrane to continue cardiolipin synthesis. Fourth, magnesium-dependent phosphatidate cytidylyltransferase catalyzes the conversion of PA into CDP-diacylglycerol. Fifth, CDP-diacylglycerol--glycerol-3-phosphate 3-phosphatidyltransferase synthesizes phosphatidylglycerophosphate (PGP). Sixth, phosphatidylglycerophosphatase and protein-tyrosine phosphatase dephosphorylates PGP to form phosphatidylglycerol (PG). Last, cardiolipin synthase catalyzes the synthesis of cardiolipin by transferring a phosphatidyl group from a second CDP-diacylglycerol to PG. It requires a divalent metal cation cofactor.

References
PMID 16678169, PMID 21173190, PMID 22409430, PMID 16460752, PMID 24549054, PMID 7772607, PMID 14702039, PMID 17974005